EMBL GEMs Parabacteroides johnsonii CL02T12C29: Methylglyoxal Metabolism
Organism: Parabacteroides johnsonii CL02T12C29
3 reactions and 6 genes.
The model file names no subsystems; reactions are grouped by the subsystem or pathway that their identifiers have in BiGG, VMH, KEGG or MetaCyc, so a group may be only a fragment of its pathway.

reaction | equation | compartment | EC | gene rule | PMID
Methylglyoxal synthase | Dihydroxyacetone phosphate -> Methylglyoxal + Phosphate | cytosol | 4.2.3.3 | WP_008149824.1 or WP_008150417.1 (can also be spontaneous) | -
Aldose reductase (methylglyoxal) | H+ + Methylglyoxal + NADPH -> Acetol + NADP+ | cytosol | 1.1.1.- | WP_008155657.1 or WP_008157000.1 or WP_008158192.1 | -
Lactoylglutathione lyase | Reduced glutathione + Methylglyoxal -> (R)-S-Lactoylglutathione | cytosol | 4.4.1.5 | WP_008154409.1 | -

Genes: WP_008155657.1, WP_008157000.1, WP_008158192.1, WP_008154409.1, WP_008149824.1, WP_008150417.1